One subsystem of modelGb8_bin50 (Angione-Lab/XTREAM-WP2-metabolic-modelling), a genome-scale metabolic model of an organism or community that the file does not name: 9 reactions and 4 genes.
The model file names no subsystems; reactions are grouped by the subsystem or pathway that their identifiers have in BiGG, VMH, KEGG or MetaCyc, so a group may be only a fragment of its pathway.

1. ATP synthase (four protons for one ATP) (periplasm), EC 3.6.3.14
   ADP [cytosol] + 4 H+ [periplasm] + Phosphate [cytosol] <-> ATP [cytosol] + H2O [cytosol] + 3 H+ [cytosol]
   MetaNetX MNXR96136

2. Calcium transport via ABC system, EC 3.6.3.8
   ATP [cytosol] + Calcium [extracellular space] + H2O [cytosol] -> ADP [cytosol] + Calcium [cytosol] + H+ [cytosol] + Phosphate [cytosol]
   Rhea 18105, 18106; MetaNetX MNXR96434

3. NADH dehydrogenase (ubiquinone-8 )
   H+ + NADH + Ubiquinone-8 -> NAD+ + Ubiquinol-8  (cytosol)
   Genes: NODE_5544_length_9989_cov_26_352325
   Rhea 29107, 29108; MetaNetX MNXR101872

4. Quinol monooxygenase (menaquinol 8)
   Menaquinol 8 + 2 O2 -> 2 H+ + Menaquinone 8 + 2 Superoxide anion  (cytosol)
   Rhea 29183, 29184; MetaNetX MNXR103393

5. Succinate dehydrogenase (irreversible)
   Ubiquinone-8 + Succinate -> Fumarate + Ubiquinol-8  (cytosol)
   Genes: NODE_7797_length_8343_cov_19_658542
   Rhea 29187, 29188; MetaNetX MNXR99641

6. Thioredoxin reductase (NADPH), EC 1.6.4.5, 1.8.1.9
   H+ + NADPH + Oxidized thioredoxin -> NADP+ + Reduced thioredoxin  (cytosol)
   Genes: NODE_8145_length_8148_cov_15_265785
   KEGG R02016; MetaNetX MNXR104766

7. Ubiquinol   cytochrome c reductase
   2 Ferricytochrome c C42H52FeN8O6S2 [cytosol] + 2 H+ [cytosol] + Ubiquinol-8 [cytosol] -> 2 Ferrocytochrome c C42H53FeN8O6S2 [cytosol] + 2 H+ [periplasm] + Ubiquinone-8 [cytosol]
   MetaNetX MNXR96964

8. CYO1b
   2 Ferrocytochrome c C42H53FeN8O6S2 + 0.5 O2 -> 2 Ferricytochrome c C42H52FeN8O6S2 + H2O  (cytosol)
   Genes: NODE_4120_length_11449_cov_21_315868
   MetaNetX MNXR96966

9. Cytochrome c oxidase aa3  2 protons1 electron    periplasm
   2 Ferrocytochrome c C42H53FeN8O6S2 [cytosol] + 2 H+ [cytosol] + 0.5 O2 [cytosol] -> 2 Ferricytochrome c C42H52FeN8O6S2 [cytosol] + H2O [cytosol] + 2 H+ [periplasm]
   Genes: NODE_4120_length_11449_cov_21_315868

Genes: NODE_4120_length_11449_cov_21_315868, NODE_5544_length_9989_cov_26_352325, NODE_7797_length_8343_cov_19_658542, NODE_8145_length_8148_cov_15_265785

Subsystem: Oxidative Phosphorylation